One subsystem of 1224745.3.PATRIC.KEGGprot.bhi (csbl/cdifficile_diet_interactions), a genome-scale metabolic model of an organism or community that the file does not name: 6 reactions and 3 genes.
The model file names no subsystems; reactions are grouped by the subsystem or pathway that their identifiers have in BiGG, VMH, KEGG or MetaCyc, so a group may be only a fragment of its pathway.
The model names genes by KEGG entries, such as psyt:DSAG12_01122. These are probably homologs, not this organism's own genes.

1. Isovaleryl-Coa Dehydrogenase, EC 1.3.8.4, 1.3.99.10, 1.3.99.3
   Isovaleryl-CoA + FAD ⇌ Dimethylacryloyl-CoA + FADH2  (cytosol)
   Genes: psyt:DSAG12_01122

2. (S)-Methylmalonate semialdehyde:NAD+ oxidoreductase, EC 1.2.1.3
   3-Oxo-2-methylpropanoate + H2O + NAD ⇌ Methylmalonate + NADH + 2 H+  (cytosol)
   Genes: cdc:CD196_2070

3. 3-methyl-2-oxobutanoate dehydrogenase, 4-Methyl-2-oxopentanoate transforming, EC 1.2.4.4
   4MOP + TPP + H+ ⇌ 3-Methyl-1-hydroxybutyl-TPP + CO2  (cytosol)
   Genes: vbs:EGM51_15505

4. 3-methyl-2-oxobutanoate dehydrogenase, 3-Methyl-2-oxopentanoate transforming, EC 1.2.4.4
   TPP + H+ + 3MOP ⇌ 2-Methyl-1-hydroxybutyl-TPP + CO2  (cytosol)
   Genes: vbs:EGM51_15505

5. 3-methyl-2-oxobutanoate dehydrogenase, 2-Methyl-1-hydroxypropyl-ThPP transforming, EC 1.2.4.4
   2-Methyl-1-hydroxypropyl-TPP + Lipoamide ⇌ TPP + S-(2-Methylpropionyl)-dihydrolipoamide  (cytosol)
   Genes: vbs:EGM51_15505

6. 3-methyl-2-oxobutanoate dehydrogenase, EC 1.2.4.4
   TPP + H+ + 3-Methyl-2-oxobutanoate ⇌ CO2 + 2-Methyl-1-hydroxypropyl-TPP  (cytosol)
   Genes: vbs:EGM51_15505

Subsystem: Valine, leucine and isoleucine degradation